Reactions with no subsystem in Thiobacillus denitrificans (strain ATCC 25259) (part 4 of 5)
Subsystem of Path2Models BMID000000140275, a genome-scale metabolic model of Thiobacillus denitrificans (strain ATCC 25259). It holds 652 reactions and 429 genes.

- H(+) + a cis,cis-delta5,23-3-oxo-C42:2-[acp] + NADPH ⇌ a cis,cis-delta5,23-3-hydroxyC42:2-[acp] + NADP(+) in the intracellular. MNXR64024_i (EC 1.1.1.100), encoded by MetaCyc_GHWG_946_MONOMER or MetaCyc_GHWG_1579_MONOMER or MetaCyc_GHWG_2808_MONOMER.
- H(+) + NADPH + a 3-oxoacyl-[acp] ⇌ NADP(+) + a (3R)-3-hydroxyacyl-[acyl-carrier protein] in the intracellular. MNXR19616_i (EC 1.1.1.100), encoded by MetaCyc_GHWG_946_MONOMER or MetaCyc_GHWG_1579_MONOMER or MetaCyc_GHWG_2808_MONOMER.
- H2O + a trans-2-enoyl-[acyl-carrier protein] ⇌ a (3R)-3-hydroxyacyl-[acyl-carrier protein] in the intracellular. MNXR19611_i (EC 4.2.1.59), encoded by MetaCyc_GHWG_817_MONOMER.
- H(+) + a 3-oxo-pimelyl-[acp] methyl ester + NADPH ⇌ a 3R-hydroxypimelyl-[acp] methyl ester + NADP(+) in the intracellular. MNXR21510_i (EC 1.1.1.100), encoded by MetaCyc_GHWG_946_MONOMER.
- a 3R-hydroxypimelyl-[acp] methyl ester ⇌ an enoylpimelyl-[acp] methyl ester + H2O in the intracellular. MNXR21511_i (EC 4.2.1.59), no gene assigned.
- H(+) + 2 reduced ferredoxin + NADP(+) ⇌ 2 oxidized ferredoxin + NADPH in the intracellular. Ferredoxin:NADP+ oxidoreductase (EC 1.18.1.2), encoded by MetaCyc_GHWG_2407_MONOMER. KEGG R01195.
- 2 H(+) + reduced ferredoxin ⇌ oxidized ferredoxin + H2 in the intracellular. hydrogen:ferredoxin oxidoreductase (EC 1.12.7.2, 1.12.99.-), no gene assigned. KEGG R00019.
- reduced ferredoxin + an oxidized plastocyanin ⇌ oxidized ferredoxin + hnu + a reduced plastocyanin in the intracellular. plastocyanin:ferredoxin oxidoreductase (light-dependent) (EC 1.97.1.12), no gene assigned. KEGG R09542.
- 2 plastoquinol-9 + dioxygen ⇌ 2 plastoquinone-9 + 2 H2O + 4 hnu in the intracellular. MNXR26753_i (EC 1.10.3.9), no gene assigned.
- 2 H(+) + plastoquinol-9 + 2 an oxidized plastocyanin ⇌ 4 H(+) + plastoquinone-9 + 2 a reduced plastocyanin in the intracellular. Plastoquinol:oxidized-plastocyanin oxidoreductase (EC 1.10.9.1, 1.10.99.1), no gene assigned. KEGG R08409.
- H(+) + a cis,cis-delta7,19-3-oxo-C38:2-[acp] + NADPH ⇌ a cis,cis-delta7,19-3-hydroxyC38:2-[acp] + NADP(+) in the intracellular. MNXR64040_i (EC 1.1.1.100), encoded by MetaCyc_GHWG_946_MONOMER or MetaCyc_GHWG_1579_MONOMER or MetaCyc_GHWG_2808_MONOMER.
- H(+) + a cis,cis-delta21,39-3-oxo-C58:2-[acp] + NADPH ⇌ a cis,cis-delta21,39-3-hydroxyC58:2-[acp] + NADP(+) in the intracellular. MNXR64074_i (EC 1.1.1.100), encoded by MetaCyc_GHWG_946_MONOMER or MetaCyc_GHWG_1579_MONOMER or MetaCyc_GHWG_2808_MONOMER.
- H(+) + a cis,cis-delta11,29-3-oxo-C48:2-[acp] + NADPH ⇌ a cis,cis-delta11,29-3-hydroxy C48:2-[acp] + NADP(+) in the intracellular. MNXR64085_i (EC 1.1.1.100), encoded by MetaCyc_GHWG_946_MONOMER or MetaCyc_GHWG_1579_MONOMER or MetaCyc_GHWG_2808_MONOMER.
- H(+) + a cis,cis-delta19,31-3-oxo-C50:2-[acp] + NADPH ⇌ a cis,cis-delta19,31-3-hydroxyC50:2-[acp] + NADP(+) in the intracellular. MNXR64091_i (EC 1.1.1.100), encoded by MetaCyc_GHWG_946_MONOMER or MetaCyc_GHWG_1579_MONOMER or MetaCyc_GHWG_2808_MONOMER.
- H(+) + a 3-oxo-cis-Δ7-tetradecenoyl-[acp] + NADPH ⇌ a 3R-hydroxy cis Δ7-tetradecenoyl-[acp] + NADP(+) in the intracellular. MNXR20965_i (EC 1.1.1.100), encoded by MetaCyc_GHWG_946_MONOMER or MetaCyc_GHWG_1579_MONOMER or MetaCyc_GHWG_2808_MONOMER.
- a 3R-hydroxy cis Δ7-tetradecenoyl-[acp] ⇌ a trans-Δ3-cis-Δ7-tetradecenoyl-[acp] + H2O in the intracellular. MNXR20966_i (EC 4.2.1.59), no gene assigned.
- H(+) + a 3-oxo-cis-vaccenoyl-[acp] + NADPH ⇌ a (R)-3-hydroxy-cis-vaccenoyl-[acp] + NADP(+) in the intracellular. MNXR23892_i (EC 1.1.1.100), encoded by MetaCyc_GHWG_946_MONOMER.
- a (R)-3-hydroxy-cis-vaccenoyl-[acp] ⇌ a cis-vaccen-2-enoyl-[acp] + H2O in the intracellular. MNXR23893_i (EC 4.2.1.59), no gene assigned.
- 2 H(+) + riboflavin + NADPH ⇌ H(+) + reduced riboflavin + NADP(+) in the intracellular. reduced-riboflavin:NADP+ oxidoreductase (EC 1.5.1.30, 1.5.1.41), encoded by MetaCyc_GHWG_1765_MONOMER. KEGG R05707.
- H(+) + a cis,cis-delta13,25-3-oxo-C44:2-[acp] + NADPH ⇌ a cis,cis-delta13,25-3-hydroxyC44:2-[acp] + NADP(+) in the intracellular. MNXR64031_i (EC 1.1.1.100), encoded by MetaCyc_GHWG_946_MONOMER or MetaCyc_GHWG_1579_MONOMER or MetaCyc_GHWG_2808_MONOMER.
- a 2-methyl branched 2,3,4-saturated fatty acid: + CoA + ATP ⇌ a 2-methyl branched 2,3,4-saturated fatty acyl-CoA: + diphosphate(3-) + AMP in the intracellular. RXN66-483, encoded by MetaCyc_GHWG_2070_MONOMER or MetaCyc_GHWG_2647_MONOMER.
- caprate + CoA + ATP ⇌ diphosphate(3-) + AMP + decanoyl-CoA in the intracellular. MNXR1994_i (EC 6.2.1.3), encoded by MetaCyc_GHWG_2070_MONOMER or MetaCyc_GHWG_2647_MONOMER.
- diphosphate(3-) + AMP + a 2,3,4-saturated fatty acyl CoA ⇌ CoA + ATP + a 2,3,4-saturated fatty acid in the intracellular. MNXR61858_i (EC 6.2.1.3), encoded by MetaCyc_GHWG_2070_MONOMER or MetaCyc_GHWG_2647_MONOMER.
- H(+) + 2 phosphate ⇌ diphosphate(3-) + H2O in the intracellular. diphosphate phosphohydrolase (EC 3.6.1.1), encoded by MetaCyc_GHWG_1529_MONOMER or MetaCyc_GHWG_1683_MONOMER. KEGG R00004.
- a carboxy-adenylated small subunit of molybdopterin synthase + diphosphate(3-) ⇌ a small subunit of molybdopterin synthase + ATP in the intracellular. MNXR21418_i (EC 2.7.7.80), no gene assigned.
- H(+) + ATP + molybdopterin(3-) ⇌ diphosphate(3-) + adenylyl-molybdopterin in the intracellular. MNXR63502_i (EC 2.7.7.75), encoded by MetaCyc_GHWG_1052_MONOMER.
- H(+) + molybdic acid + adenylyl-molybdopterin ⇌ 3 H(+) + AMP + H2O + MoO2-molybdopterin cofactor in the intracellular. adenylyl-molybdopterin:molybdate molybdate transferase (AMP-forming) (EC 2.10.1.1), encoded by MetaCyc_GHWG_1052_MONOMER. KEGG R09735.
- diphosphate(3-) + a carboxy-adenylated-[ThiS sulfur-carrier protein] ⇌ a ThiS sulfur-carrier protein + ATP in the intracellular. MNXR24017_i (EC 2.7.7.73), no gene assigned.
- 2-iminoacetate + 1-deoxy-D-xylulose 5-phosphate(2-) + a thiocarboxy-adenylated-[ThiS-Protein] ⇌ a ThiS sulfur-carrier protein + 2 H2O + (R,Z)- 2-(2-carboxy-4-methylthiazol-5(2H)-ylidene)ethyl phosphate in the intracellular. MNXR24802_i (EC 2.8.1.10), encoded by MetaCyc_GHWG_2173_MONOMER.
- H(+) + diphosphate(3-) + GTP ⇌ H(+) + guanosine 3'-diphosphate 5'-triphosphate + H2O in the intracellular. MNXR63945_i (EC 3.1.7.2), encoded by MetaCyc_GHWG_484_MONOMER.
- thioredoxin + ribonucleoside diphosphate ⇌ thioredoxin disulfide + H2O + 2'-deoxyribonucleoside diphosphate in the intracellular. 2'-Deoxyribonucleoside diphosphate:oxidized-thioredoxin 2'-oxidoreductase (EC 1.17.4.1), encoded by MetaCyc_GHWG_58_MONOMER or MetaCyc_GHWG_2018_MONOMER or MetaCyc_GHWG_2019_MONOMER. KEGG R04294.
- thioredoxin + a protein-L-methionine-(S)-S-oxide ⇌ thioredoxin disulfide + H2O + L-methionine zwitterion in the intracellular. MNXR63596_i (EC 1.8.4.11), encoded by MetaCyc_GHWG_868_MONOMER or MetaCyc_GHWG_1132_MONOMER or MetaCyc_GHWG_2681_MONOMER or MetaCyc_GHWG_2682_MONOMER.
- H2O + a protein with N-terminal methionine ⇌ L-methionine zwitterion + a peptide in the intracellular. MNXR61744_i (EC 3.4.11.18), encoded by MetaCyc_GHWG_805_MONOMER.
- L-proline + a peptide ⇌ a L-prolyl peptide + H2O in the intracellular. MNXR61747_i (EC 3.4.11.5), encoded by MetaCyc_GHWG_909_MONOMER.
- H2O + peptidoglycan ⇌ N-acetylmuramate + a peptide in the intracellular. MNXR61806_i (EC 3.4.24.32, 3.5.1.28), encoded by MetaCyc_GHWG_1548_MONOMER.
- H2O + a peptide with a leader sequence ⇌ a leader sequence + a peptide in the intracellular. MNXR61786_i (EC 3.4.21.89), encoded by MetaCyc_GHWG_2135_MONOMER.
- 5-L-glutamyl amino acid + a peptide ⇌ a (5-L-glutamyl)-L-peptide + an L-amino acid in the intracellular. MNXR61958_i (EC 2.3.2.2), encoded by MetaCyc_GHWG_1439_MONOMER.
- H2O + a peptide ⇌ an L-amino acid + a peptide in the intracellular. MNXR61739_i (EC 3.4.11.1, 3.4.11.14, 3.4.11.16, 3.4.11.9, 3.4.16.5, 3.4.17.1, 3.4.17.18, 3.4.17.19), encoded by MetaCyc_GHWG_921_MONOMER or MetaCyc_GHWG_594_MONOMER or MetaCyc_GHWG_671_MONOMER or MetaCyc_GHWG_2383_MONOMER.
- H2O + protein polypeptide chain ⇌ an L-amino acid + a peptide in the intracellular. MNXR61741_i (EC 3.4.11.-, 3.4.11.13, 3.4.11.22, 3.4.11.23), encoded by MetaCyc_GHWG_921_MONOMER.
- a peptide ⇌ a collagen in the intracellular. MNXR61805_i (EC 3.4.24.3, 3.4.24.7), encoded by MetaCyc_GHWG_1060_MONOMER.
- protein polypeptide chain ⇌ a peptide in the intracellular. MNXR61742_i (EC 3.4.11.15, 3.4.11.20, 3.4.11.21, 3.4.11.3, 3.4.11.6, 3.4.18.1, 3.4.21.-, 3.4.21.1, 3.4.21.10, 3.4.21.100, 3.4.21.102, 3.4.21.103, 3.4.21.106, 3.4.21.107, 3.4.21.108, 3.4.21.109, 3.4.21.112, 3.4.21.117, 3.4.21.118, 3.4.21.12, 3.4.21.19, 3.4.21.2, 3.4.21.20, 3.4.21.25, 3.4.21.26, 3.4.21.3, 3.4.21.34, 3.4.21.35, 3.4.21.36, 3.4.21.37, 3.4.21.39, 3.4.21.4, 3.4.21.48, 3.4.21.49, 3.4.21.50, 3.4.21.53, 3.4.21.57, 3.4.21.59, 3.4.21.61, 3.4.21.62, 3.4.21.63, 3.4.21.64, 3.4.21.65, 3.4.21.66, 3.4.21.67, 3.4.21.70, 3.4.21.71, 3.4.21.76, 3.4.21.78, 3.4.21.79, 3.4.21.80, 3.4.21.81, 3.4.21.82, 3.4.21.90, 3.4.21.91, 3.4.21.92, 3.4.21.93, 3.4.21.94, 3.4.21.96, 3.4.21.97, 3.4.21.99, 3.4.22.1, 3.4.22.10, 3.4.22.15, 3.4.22.16, 3.4.22.2, 3.4.22.25, 3.4.22.27, 3.4.22.3, 3.4.22.30, 3.4.22.31, 3.4.22.32, 3.4.22.33, 3.4.22.34, 3.4.22.35, 3.4.22.37, 3.4.22.38, 3.4.22.39, 3.4.22.41, 3.4.22.42, 3.4.22.43, 3.4.22.44, 3.4.22.46, 3.4.22.47, 3.4.22.48, 3.4.22.50, 3.4.22.51, 3.4.22.52, 3.4.22.6, 3.4.22.67, 3.4.22.7, 3.4.22.8, 3.4.23.1, 3.4.23.12, 3.4.23.16, 3.4.23.18, 3.4.23.19, 3.4.23.2, 3.4.23.20, 3.4.23.21, 3.4.23.22, 3.4.23.23, 3.4.23.24, 3.4.23.25, 3.4.23.26, 3.4.23.28, 3.4.23.29, 3.4.23.3, 3.4.23.30, 3.4.23.31, 3.4.23.32, 3.4.23.34, 3.4.23.40, 3.4.23.41, 3.4.23.42, 3.4.23.44, 3.4.23.47, 3.4.23.49, 3.4.23.5, 3.4.24.1, 3.4.24.11, 3.4.24.12, 3.4.24.15, 3.4.24.17, 3.4.24.18, 3.4.24.20, 3.4.24.21, 3.4.24.22, 3.4.24.23, 3.4.24.24, 3.4.24.25, 3.4.24.26, 3.4.24.27, 3.4.24.28, 3.4.24.29, 3.4.24.30, 3.4.24.31, 3.4.24.33, 3.4.24.34, 3.4.24.35, 3.4.24.36, 3.4.24.37, 3.4.24.38, 3.4.24.39, 3.4.24.40, 3.4.24.41, 3.4.24.42, 3.4.24.43, 3.4.24.44, 3.4.24.45, 3.4.24.46, 3.4.24.47, 3.4.24.48, 3.4.24.49, 3.4.24.50, 3.4.24.51, 3.4.24.52, 3.4.24.53, 3.4.24.54, 3.4.24.6, 3.4.24.60, 3.4.24.61, 3.4.24.62, 3.4.24.63, 3.4.24.65, 3.4.24.66, 3.4.24.67, 3.4.24.69, 3.4.24.72, 3.4.24.73, 3.4.24.74, 3.4.24.78, 3.4.24.81, 3.4.24.83, 3.4.24.85, 3.4.25.1, 5.3.4.1), encoded by MetaCyc_GHWG_1590_MONOMER or MetaCyc_GHWG_1888_MONOMER or MetaCyc_GHWG_2234_MONOMER or MetaCyc_GHWG_2679_MONOMER or MetaCyc_GHWG_1266_MONOMER or MetaCyc_GHWG_1710_MONOMER or MetaCyc_GHWG_691_MONOMER or MetaCyc_GHWG_1281_MONOMER or MetaCyc_GHWG_1708_MONOMER or MetaCyc_GHWG_2442_MONOMER.
- H2O + protein polypeptide chain ⇌ a peptide in the intracellular. MNXR61807_i (EC 3.4.24.-, 3.4.24.55, 3.4.24.76, 3.4.24.77), encoded by MetaCyc_GHWG_1590_MONOMER or MetaCyc_GHWG_1888_MONOMER or MetaCyc_GHWG_2234_MONOMER or MetaCyc_GHWG_2679_MONOMER.
- oligopeptide ⇌ a peptide in the intracellular. MNXR61783_i (EC 3.4.21.83, 3.4.24.16, 3.4.24.70), encoded by MetaCyc_GHWG_1590_MONOMER or MetaCyc_GHWG_1888_MONOMER or MetaCyc_GHWG_2234_MONOMER or MetaCyc_GHWG_2679_MONOMER or MetaCyc_GHWG_2483_MONOMER.
- H2O + a O-sialoglycoprotein ⇌ a peptide in the intracellular. MNXR61809_i (EC 3.4.24.57), encoded by MetaCyc_GHWG_1759_MONOMER or MetaCyc_GHWG_2433_MONOMER.
- a cleaved type IV prepillin + a peptide ⇌ a type IV prepillin in the intracellular. MNXR61801_i (EC 3.4.23.43), encoded by MetaCyc_GHWG_2417_MONOMER.
- thioredoxin ⇌ thioredoxin disulfide + 2 e(-) in the intracellular. MNXR64198_i, no gene assigned.
- H(+) + ATP + ribonucleoside diphosphate ⇌ ribonucleoside triphosphate + ADP in the intracellular. ATP:nucleoside-diphosphate phosphotransferase (EC 2.7.4.6), encoded by MetaCyc_GHWG_604_MONOMER. KEGG R00331.
- H2O + 2 ferricytochrome c + dinitrogen oxide ⇌ 2 H(+) + 2 a reduced c-type cytochrome + 2 nitric oxide in the intracellular. MNXR62050_i (EC 1.7.2.5), encoded by MetaCyc_GHWG_574_MONOMER or MetaCyc_GHWG_575_MONOMER or MetaCyc_GHWG_576_MONOMER.
- H2O + 2 ferricytochrome c + dinitrogen ⇌ 2 H(+) + 2 a reduced c-type cytochrome + dinitrogen oxide in the intracellular. MNXR62554_i (EC 1.7.2.4), encoded by MetaCyc_GHWG_1418_MONOMER.
- 2 H2O + 4 ferricytochrome c ⇌ 4 a reduced c-type cytochrome + dioxygen in the intracellular. MNXR61914_i (EC 1.9.3.1), encoded by MetaCyc_GHWG_333_MONOMER or MetaCyc_GHWG_341_MONOMER or MetaCyc_GHWG_342_MONOMER or MetaCyc_GHWG_344_MONOMER or MetaCyc_GHWG_655_MONOMER or MetaCyc_GHWG_656_MONOMER or MetaCyc_GHWG_657_MONOMER or MetaCyc_GHWG_658_MONOMER or MetaCyc_GHWG_328_MONOMER or MetaCyc_GHWG_329_MONOMER.
- 3 H(+) + a reduced c-type cytochrome + nitric oxide ⇌ ferricytochrome c + hydroxylamine in the intracellular. MNXR63083_i (EC 1.7.2.-), no gene assigned.
- H2O + 2 ferricytochrome c + hydroxylamine ⇌ 5 H(+) + nitrite + 2 a reduced c-type cytochrome in the intracellular. MNXR61976_i (EC 1.7.2.-), no gene assigned.
- 2 H2O + 2 ferricytochrome c ⇌ 2 a reduced c-type cytochrome + hydrogen peroxide in the intracellular. MNXR61915_i (EC 1.11.1.5), encoded by MetaCyc_GHWG_177_MONOMER.
- H2O + nitric oxide + ferricytochrome c ⇌ 2 H(+) + nitrite + a reduced c-type cytochrome in the intracellular. MNXR62051_i (EC 1.7.2.1), encoded by MetaCyc_GHWG_70_MONOMER or MetaCyc_GHWG_77_MONOMER.
- a reduced c-type cytochrome + an oxidized cytochrome c554 ⇌ a reduced cytochrome c554 + ferricytochrome c in the intracellular. MNXR63084_i, no gene assigned.
- pyruvate + hydroxylamine ⇌ H2O + pyruvate oxime in the intracellular. MNXR22557_i, no gene assigned.
- hydrogen peroxide + a 2-oxocarboxylate ⇌ a (2S)-2-hydroxycarboxylate + dioxygen in the intracellular. (S)-2-Hydroxy-acid:oxygen 2-oxidoreductase (EC 1.1.3.15), encoded by MetaCyc_GHWG_222_MONOMER. KEGG R01341.
- 2 Fe(2+) + 2 dioxygen ⇌ 2 Fe(3+) + 2 superoxide in the intracellular. MNXR22215_i, no gene assigned.
- H(+) + Fe(2+) + hydrogen peroxide ⇌ Fe(3+) + H2O + hydroxyl in the intracellular. MNXR62621_i, no gene assigned.
- H(+) + 8-oxo-dGTP ⇌ dGTP(3-) + hydroxyl in the intracellular. MNXR62372_i, no gene assigned.
- H(+) + 8-oxo-GTP ⇌ GTP + hydroxyl in the intracellular. MNXR62371_i, no gene assigned.
- 2 H(+) + 2 superoxide ⇌ hydrogen peroxide + dioxygen in the intracellular. superoxide:superoxide oxidoreductase (EC 1.15.1.1), encoded by MetaCyc_GHWG_674_MONOMER or MetaCyc_GHWG_1042_MONOMER or MetaCyc_GHWG_2305_MONOMER. KEGG R00275.
- dioxygen + dinitrogen ⇌ 2 nitric oxide in the intracellular. R09996, no gene assigned. KEGG R09996.
- H2O + 2 an oxidized pseudoazurin + dinitrogen oxide ⇌ 2 H(+) + a reduced pseudoazurin + 2 nitric oxide in the intracellular. MNXR22275_i (EC 1.7.9.-), encoded by MetaCyc_GHWG_574_MONOMER or MetaCyc_GHWG_575_MONOMER or MetaCyc_GHWG_576_MONOMER.
- H(+) + 2-iminoacetate + hydrogen peroxide ⇌ glycine + dioxygen in the intracellular. MNXR22261_i (EC 1.4.3.19), encoded by MetaCyc_GHWG_1909_MONOMER.
- H2O + formyl-isoglutamine ⇌ formate + L-isoglutamine in the intracellular. MNXR22864_i, no gene assigned.
- H(+) + N(2)-formyl-N(1)-(5-phospho-D-ribosyl)glycinamide(2-) + ADP + phosphate ⇌ ATP + formate + N(1)-(5-phospho-D-ribosyl)glycinamide(1-) in the intracellular. glycinamide ribonucleotide transformylase (EC 2.1.2.-), encoded by MetaCyc_GHWG_796_MONOMER. KEGG R06974.
- 2 H(+) + carbamoyl phosphate(2-) + 2 ADP + phosphate ⇌ NH4(+) + 2 ATP + bicarbonate in the intracellular. R07641 (EC 6.3.4.16, 6.3.5.5), encoded by MetaCyc_GHWG_1154_MONOMER or MetaCyc_GHWG_1155_MONOMER or MetaCyc_GHWG_2437_MONOMER. KEGG R07641.
- oxaloacetate + phosphate ⇌ bicarbonate + phosphoenolpyruvate in the intracellular. MNXR6776_i (EC 4.1.1.31), encoded by MetaCyc_GHWG_645_MONOMER.
- H(+) + ADP + phosphate + malonyl-CoA ⇌ acetyl-CoA(4-) + ATP + bicarbonate in the intracellular. MNXR61852_i (EC 6.4.1.2), encoded by MetaCyc_GHWG_1955_MONOMER or MetaCyc_GHWG_184_MONOMER or MetaCyc_GHWG_602_MONOMER.
- H(+) + a carboxylated-biotinylated [BCCP dimer] + ADP + phosphate ⇌ ATP + bicarbonate + a biotinylated [BCCP dimer] in the intracellular. MNXR20175_i (EC 6.3.4.14), encoded by MetaCyc_GHWG_1585_MONOMER.
- a biotinylated [BCCP dimer] + malonyl-CoA ⇌ a carboxylated-biotinylated [BCCP dimer] + acetyl-CoA(4-) in the intracellular. MNXR63875_i (EC 6.4.1.2), encoded by MetaCyc_GHWG_1955_MONOMER or MetaCyc_GHWG_184_MONOMER or MetaCyc_GHWG_602_MONOMER.
- H2O + 3-[(3aS,4S,5R,7aS)-5-hydroxy-7a-methyl-1-oxo-octahydro-1H-inden-4-yl]-3-oxopropanoyl-CoA ⇌ H(+) + 3-[(3aS,4S,5R,7aS)-5-hydroxy-7a-methyl-1-oxo-octahydro-1H-indene-4-carboxylate + acetyl-CoA(4-) in the intracellular. MNXR22346_i (EC 3.1.2.-), no gene assigned.
- CoA + 2-methylacetoacetyl-CoA(4-) ⇌ acetyl-CoA(4-) + propanoyl-CoA in the intracellular. MNXR62028_i (EC 2.3.1.9), no gene assigned.
- CoA + 3-oxo-5,6-dehydrosuberyl-CoA ⇌ acetyl-CoA(4-) + 2,3-dehydroadipyl-CoA in the intracellular. MNXR63950_i (EC 2.3.1.16, 2.3.1.n11), no gene assigned.
- H2O + 2,3-dehydroadipyl-CoA ⇌ 3-hydroxyadipyl-CoA in the intracellular. MNXR63951_i (EC 4.2.1.17), encoded by MetaCyc_GHWG_2722_MONOMER.
- CoA + 3-oxoadipyl-CoA(5-) ⇌ acetyl-CoA(4-) + succinyl-CoA in the intracellular. MNXR63213_i (EC 2.3.1.174), no gene assigned.
- H(+) + CoA + N(2)-(3-carboxylatopropionyl)-L-arginine(1-) ⇌ L-argininium(1+) + succinyl-CoA in the intracellular. MNXR61879_i (EC 2.3.1.109), no gene assigned.
- ADP + phosphate + succinyl-CoA ⇌ CoA + succinate(2-) + ATP in the intracellular. MNXR64187_i (EC 6.2.1.5), encoded by MetaCyc_GHWG_826_MONOMER or MetaCyc_GHWG_827_MONOMER.
- H2O + (S)-2,3,4,5-tetrahydrodipicolinate(2-) + succinyl-CoA ⇌ CoA + L-2-succinylamino-6-oxoheptanedioate(3-) in the intracellular. MNXR64196_i (EC 2.3.1.117), encoded by MetaCyc_GHWG_1248_MONOMER.
- CoA + O-succinyl-L-homoserinate(1-) ⇌ L-homoserine zwitterion + succinyl-CoA in the intracellular. MNXR61980_i (EC 2.3.1.46), encoded by MetaCyc_GHWG_249_MONOMER.
- CoA + acetoacetyl-CoA ⇌ 2 acetyl-CoA(4-) in the intracellular. MNXR61851_i (EC 2.3.1.9), no gene assigned.
- 2 a biotinylated [BCCP monomer] ⇌ a biotinylated [BCCP dimer] in the intracellular. MNXR22800_i, no gene assigned.
- pyruvate + 3'-phospho-L-histidine ⇌ a [protein]-L-histidine + phosphoenolpyruvate in the intracellular. MNXR61613_i (EC 2.7.3.9), encoded by MetaCyc_GHWG_2464_MONOMER.
- H(+) + a protein N-phospho-L-histidine + ADP ⇌ ATP + a [protein]-L-histidine in the intracellular. MNXR19579_i (EC 2.7.13.3), encoded by MetaCyc_GHWG_84_MONOMER or MetaCyc_GHWG_2284_MONOMER or MetaCyc_GHWG_2328_MONOMER.
- (6S)-5,6,7,8-tetrahydrofolate + N-formylmethionyl-tRNA(fMet) ⇌ 10-formyltetrahydrofolate(2-) + L-methionyl-tRNA(fMet) in the intracellular. MNXR62026_i (EC 2.1.2.9), encoded by MetaCyc_GHWG_15_MONOMER.
- ATP + an N10-formyl-tetrahydrofolate + L-glutamate ⇌ ADP + an N10-formyl-tetrahydrofolate + phosphate in the intracellular. MNXR37110_i (EC 6.3.2.17), encoded by MetaCyc_GHWG_1954_MONOMER.
- 5,10-methenyl-tetrahydropteroyl-[γ-Glu](n) + H2O ⇌ an N10-formyl-tetrahydrofolate in the intracellular. MNXR22733_i (EC 3.5.4.9), encoded by MetaCyc_GHWG_707_MONOMER.
- a 5,10-methylene-tetrahydrofolate + ATP + L-glutamate ⇌ a 5,10-methylene-tetrahydrofolate + ADP + phosphate in the intracellular. MNXR37935_i (EC 6.3.2.17), encoded by MetaCyc_GHWG_1954_MONOMER.
- a tetrahydrofolate-glutamate + ATP + L-glutamate ⇌ a tetrahydrofolate-glutamate + ADP + phosphate in the intracellular. MNXR37108_i (EC 6.3.2.17), encoded by MetaCyc_GHWG_1954_MONOMER.
- H(+) + isobutyryl-CoA + FAD ⇌ H(+) + FADH2 + methylacrylyl-CoA in the intracellular. MNXR62024_i (EC 1.3.8.-), no gene assigned.
- H2O + methylacrylyl-CoA ⇌ 3-hydroxy-2-methylpropanoyl-CoA(4-) in the intracellular. MNXR62029_i (EC 4.2.1.17), encoded by MetaCyc_GHWG_2722_MONOMER.
- H(+) + CoA + 3-hydroxy-2-isobutyrate ⇌ 3-hydroxy-2-methylpropanoyl-CoA(4-) + H2O in the intracellular. 3-Hydroxy-2-methylpropanoyl-CoA hydrolase (EC 3.1.2.4), no gene assigned. KEGG R03352.
- H(+) + queuine + a guanine34 in tRNA ⇌ guanine + queuosine at position 34 of a tRNA in the intracellular. MNXR62085_i (EC 2.4.2.29), encoded by MetaCyc_GHWG_2122_MONOMER.
- an epoxyqueuosine34 in tRNA ⇌ queuosine at position 34 of a tRNA in the intracellular. MNXR49556_i, encoded by MetaCyc_GHWG_1549_MONOMER.
- UMP(2-) + α-D-galactosyl-diphosphoundecaprenol ⇌ ditrans,octacis-undecaprenyl phosphate + UDP-alpha-D-galactose in the intracellular. MNXR61617_i (EC 2.7.8.6), encoded by MetaCyc_GHWG_1843_MONOMER.
- ditrans,octacis-undecaprenyl phosphate + UDP-N-acetylmuramoyl-L-alanyl-γ-D-glutamyl-L-lysyl-D-alanine ⇌ N-acetylmuramoyl-L-alanyl-γ-D-glutamyl-L-lysyl- D-alanyl-diphosphoundecaprenol + UMP(2-) in the intracellular. MNXR37391_i (EC 2.7.8.13), encoded by MetaCyc_GHWG_118_MONOMER.
- H(+) + N-acetylmuramoyl-L-alanyl-D-glutamyl-L-lysyl-D-alanine-diphosphoundecaprenyl-N-acetylglucosamine + UDP ⇌ N-acetylmuramoyl-L-alanyl-γ-D-glutamyl-L-lysyl- D-alanyl-diphosphoundecaprenol + UDP-N-acetyl-alpha-D-glucosamine(2-) in the intracellular. MNXR62354_i (EC 2.4.1.227), encoded by MetaCyc_GHWG_121_MONOMER.
- H(+) + N-acetylglucosamine--N-acetylmuramyl-(pentapeptide) pyrophosphoryl-decaprenol + UDP ⇌ N-acetylmuramoyl-pentapeptide-diphospho-decaprenol + UDP-N-acetyl-alpha-D-glucosamine(2-) in the intracellular. MNXR62270_i (EC 2.4.1.227), encoded by MetaCyc_GHWG_121_MONOMER.
- UDP-N-acetylmuramoyl-L-alanyl-D-glutamyl-6-carboxy-L-lysyl-D-alanyl-D-alanine + trans,octacis-decaprenyl phosphate ⇌ N-acetylmuramoyl-pentapeptide-diphospho-decaprenol + UMP(2-) in the intracellular. MNXR62269_i (EC 2.7.8.-), encoded by MetaCyc_GHWG_118_MONOMER.
- UDP-N-acetylmuramoyl-L-alanyl-gamma-D-glutamyl-L-lysyl-D-alanyl-D-alanine(3-) + ditrans,octacis-undecaprenyl phosphate ⇌ undecaprenyldiphosphonato-N-acetylmuramoyl-L-alanyl-D-gamma-glutamyl-L-lysyl-D-alanyl-D-alanine + UMP(2-) in the intracellular. MNXR36198_i (EC 2.7.8.13), encoded by MetaCyc_GHWG_118_MONOMER.
- H(+) + UDP + galactosyl-glucosyl-(heptosyl)3-Kdo2-lipid A-bisphosphate ⇌ UDP-alpha-D-galactose + glucosyl-(heptosyl)3-Kdo2-lipid A-bisphosphate in the intracellular. MNXR63879_i (EC 2.4.1.44), no gene assigned.
- H(+) + ADP + glucosyl-(heptosyl)3-Kdo2-lipid A-bisphosphate ⇌ ATP + glucosyl-(heptosyl)3-Kdo2-lipid A-phosphate in the intracellular. MNXR37957_i (EC 2.7.1.-), no gene assigned.
- H(+) + ADP + glucosyl-(heptosyl)3-Kdo2-lipid A-phosphate ⇌ ADP-L-glycero-beta-D-manno-heptose + glucosyl-(heptosyl)2-Kdo2-lipid A-phosphate in the intracellular. MNXR37956_i (EC 2.4.-.-), encoded by MetaCyc_GHWG_763_MONOMER.
- H(+) + ADP + glucosyl-(heptosyl)2-Kdo2-lipid A-phosphate ⇌ ATP + glucosyl-(heptosyl)2-Kdo2-lipid A in the intracellular. MNXR37955_i (EC 2.7.1.-), no gene assigned.
- H(+) + UDP + glucosyl-(heptosyl)2-Kdo2-lipid A ⇌ UDP-D-glucose(2-) + (heptosyl)2-Kdo2-lipid A in the intracellular. MNXR63878_i (EC 2.4.1.-), encoded by MetaCyc_GHWG_761_MONOMER.
- H(+) + ADP + (heptosyl)2-Kdo2-lipid A ⇌ ADP-L-glycero-beta-D-manno-heptose + heptosyl-Kdo2-lipid A in the intracellular. MNXR37951_i (EC 2.-.-.-), encoded by MetaCyc_GHWG_763_MONOMER.
- H(+) + ADP + lipid A-core ⇌ ADP-L-glycero-beta-D-manno-heptose + galactosyl-(glucosyl)3-(heptosyl)3-Kdo2-lipid A-bisphosphate in the intracellular. MNXR37961_i (EC 2.4.-.-), no gene assigned.
- H(+) + UDP + galactosyl-(glucosyl)3-(heptosyl)3-Kdo2-lipid A-bisphosphate ⇌ UDP-D-glucose(2-) + galactosyl-(glucosyl)2-(heptosyl)3-Kdo2-lipid A-bisphosphate in the intracellular. MNXR63881_i (EC 2.4.1.58), no gene assigned.
- H(+) + UDP + galactosyl-(glucosyl)2-(heptosyl)3-Kdo2-lipid A-bisphosphate ⇌ UDP-D-glucose(2-) + galactosyl-glucosyl-(heptosyl)3-Kdo2-lipid A-bisphosphate in the intracellular. MNXR63880_i (EC 2.4.1.73), no gene assigned.
- 2 H(+) + ADP-L-glycero-beta-D-manno-heptose + Kdo2-lipid A(6-) ⇌ ADP + heptosyl-Kdo2-lipid A in the intracellular. MNXR37953_i (EC 2.4.-.-), encoded by MetaCyc_GHWG_763_MONOMER.
- 2-iminoacetate + C15815 + L-tyrosine zwitterion ⇌ 4-methyl-5-(2-phosphonatooxyethyl)thiazole(2-) in the intracellular. R07465, encoded by Tbd_2126. KEGG R07465.
- 4-methyl-5-(2-phosphonatooxyethyl)thiazole(2-) ⇌ C15815 + 1-deoxy-D-xylulose 5-phosphate(2-) + L-tyrosine zwitterion in the intracellular. R07464, encoded by Tbd_2126. KEGG R07464.
- 3 H2O + [DsrC] persulfide ⇌ HSO(3)(-) + a DsrC protein with an intramolecular disulfide bond in the intracellular. MNXR21811_i (EC 1.8.99.1), encoded by MetaCyc_GHWG_1437_MONOMER or MetaCyc_GHWG_1969_MONOMER or MetaCyc_GHWG_2179_MONOMER or MetaCyc_GHWG_2375_MONOMER or MetaCyc_GHWG_2376_MONOMER or MetaCyc_GHWG_2530_MONOMER or MetaCyc_GHWG_2538_MONOMER.
- a DsrC protein with an intramolecular disulfide bond + hydrogen sulfide ⇌ [DsrC] persulfide in the intracellular. MNXR37478_i, no gene assigned.
- pyruvate + an electron-transfer-related quinol ⇌ an electron-transfer-related quinone + (R)-lactate in the intracellular. MNXR49244_i (EC 1.1.5.-), no gene assigned.
- H2O + S-(2-hydroxyacyl)glutathione ⇌ glutathione + 2-hydroxy carboxylate in the intracellular. S-(2-Hydroxyacyl)glutathione hydrolase (EC 3.1.2.6), encoded by MetaCyc_GHWG_1696_MONOMER. KEGG R04090.
- a cis-3-enoyl-CoA ⇌ a trans-2-enoyl-CoA in the intracellular. MNXR20332_i (EC 5.3.3.8), no gene assigned.
- 2 H2O + acetaldehyde ⇌ hydrogen peroxide + ethanol in the intracellular. MNXR1047_i (EC 1.11.1.6), encoded by MetaCyc_GHWG_2360_MONOMER.
- (2S)-2-isopropylmalate(2-) ⇌ (2R,3S)-3-isopropylmalate(2-) in the intracellular. 3-isopropylmalate dehydratase (EC 4.2.1.33), encoded by Tbd_1922 or Tbd_1921 or MetaCyc_GHWG_1964_MONOMER or MetaCyc_GHWG_1965_MONOMER. KEGG R10170.
- DNA combined with exogenous DNA to form a recombinational junction ⇌ resolution of recombinational junction formation of two intact strands in the intracellular. MNXR19655_i (EC 3.1.22.4), encoded by MetaCyc_GHWG_2263_MONOMER or MetaCyc_GHWG_2260_MONOMER.
- H2O + phosphatidylglycerophosphate (1-octadecenoyl(9Z), 2-palmitoyl) ⇌ phosphate + 1-18:1-2-16:0-phosphatidylglycerol in the intracellular. MNXR62919_i (EC 3.1.3.27), encoded by MetaCyc_GHWG_2242_MONOMER.
- H2O + a glycopeptide-D-mannosyl-N4-(N-acetyl-D-glucosaminyl)2-asparagine ⇌ a glycopeptide-D-mannosyl-N4-N-acetyl-D-glucosamine + N-acetyl-D-glucosamine-asparagine in the intracellular. MNXR61732_i (EC 3.2.1.96), encoded by MetaCyc_GHWG_1660_MONOMER.